Reactions with no subsystem in an organism or community that the file does not name (part 5 of 12)
Subsystem of diel_sorghum_model (LucianaMartins26/DielModels), a genome-scale metabolic model of an organism or community that the file does not name. It holds 2266 reactions.

- Gibberellin A15 open lactone Day + 2-Oxoglutarate_c Day + Oxygen_c Day ⇌ Gibberellin A24 Day + Succinate_c Day + CO2_c Day + H2O_c Day in the cytosol  Day. gibberellin 20-oxidase, no gene assigned.
- Gibberellin A24 Day ⇌ Gibberellin A9 Day + CO2_c Day in the cytosol  Day. gibberellin 20-oxidase, no gene assigned.
- Gibberellin A9 Day + 2-Oxoglutarate_c Day + Oxygen_c Day ⇌ Gibberellin A4 Day + Succinate_c Day + CO2_c Day in the cytosol  Day. gibberellin 3-beta-dioxygenase / gibberellin 3 beta-hydroxylase (GA4), no gene assigned.
- Gibberellin A9 Day + 2-Oxoglutarate_c Day + Oxygen_c Day ⇌ Gibberellin A51 Day + Succinate_c Day + CO2_c Day in the cytosol  Day. gibberellin 2-oxidase / GA2-oxidase (GA2OX2), no gene assigned.
- Gibberellin A4 Day + 2-Oxoglutarate_c Day + Oxygen_c Day ⇌ Gibberellin A34 Day + Succinate_c Day + CO2_c Day in the cytosol  Day. gibberellin 2-oxidase / GA2-oxidase (GA2OX2), no gene assigned.
- Dihydromyricetin Day + 2-Oxoglutarate_c Day + Oxygen_c Day ⇌ Myricetin Day + Succinate_c Day + CO2_c Day + H2O_c Day in the cytosol  Day. flavonol synthase 1 (FLS1), no gene assigned.
- cis-3,4-Leucopelargonidin Day + 2-Oxoglutarate_c Day + Oxygen_c Day ⇌ Dihydrokaempferol Day + Succinate_c Day + CO2_c Day + H2O_c Day in the cytosol  Day. leucoanthocyanidin dioxygenase, putative / anthocyanidin synthase, putative, no gene assigned.
- 1,4-Dihydroxy-2-naphthoate Day + Phytyl diphosphate Day ⇌ 2-Phytyl-1,4-naphthoquinone Day + CO2_c Day + Pyrophosphate_c Day in the cytosol  Day. UbiA prenyltransferase family protein, no gene assigned.
- 2-Oxoglutarate_c Day + Isochorismate Day ⇌ 2-Succinyl-6-hydroxy-2,4-cyclohexadiene-1-carboxylate Day + Pyruvate_c Day + CO2_c Day in the cytosol  Day. menaquinone biosynthesis protein-related, no gene assigned.
- 2-Hydroxyisophthalic acid Day ⇌ Salicylate Day + CO2_c Day in the cytosol  Day. 2,3-biphosphoglycerate-independent phosphoglycerate mutase family protein / phosphoglyceromutase family protein, no gene assigned.
- UDP-glucuronate Day ⇌ UDP-D-xylose Day + CO2_c Day in the cytosol  Day. UDP-glucuronate decarboxylase, no gene assigned.
- ATP_c Day + Selenate Day ⇌ Pyrophosphate_c Day + Adenylylselenate Day in the cytosol  Day. sulfate adenylyltransferase 3 / ATP-sulfurylase 3 (APS3), no gene assigned.
- trans,trans-Farnesyl diphosphate Day + Isopentenyl diphosphate Day ⇌ trans,trans,cis-Geranylgeranyl diphosphate Day + Pyrophosphate_c Day in the cytosol  Day. dehydrodolichyl diphosphate synthase / DEDOL-PP synthase (DPS), no gene assigned.
- trans,trans,cis-Geranylgeranyl diphosphate Day + Isopentenyl diphosphate Day ⇌ Dehydrodolichol diphosphate Day + Pyrophosphate_c Day in the cytosol  Day. geranylgeranyl transferase type II beta subunit, putative / RAB geranylgeranyltransferase beta subunit, putative, no gene assigned.
- all-trans-Hexaprenyl diphosphate Day + 4-Hydroxybenzoate Day ⇌ 3-Hexaprenyl-4-hydroxybenzoate Day + Pyrophosphate_c Day in the cytosol  Day. UbiA prenyltransferase family protein, no gene assigned.
- Geranyl diphosphate Day ⇌ (-)-alpha-Pinene Day + Pyrophosphate_c Day in the cytosol  Day. terpene synthase/cyclase family protein, no gene assigned.
- Geranyl diphosphate Day ⇌ (-)-beta-Pinene Day + Pyrophosphate_c Day in the cytosol  Day. terpene synthase/cyclase family protein, no gene assigned.
- 2 trans,trans-Farnesyl diphosphate Day + NADPH Day + H+_c Day ⇌ Squalene Day + 2 Pyrophosphate_c Day + NADP+ Day in the cytosol  Day. farnesyl-diphosphate farnesyltransferase 1 / squalene synthase 1 (SQS1), no gene assigned.
- ent-Kaurene Day + Oxygen_c Day + NADPH Day + H+_c Day ⇌ Kaur-16-en-18-ol Day + H2O_c Day + NADP+ Day in the cytosol  Day. cytochrome P450 ent-kaurene oxidase (GA3), no gene assigned.
- UDP-glucose Day + HSO3- Day ⇌ UDP-6-sulfoquinovose Day + H2O_c Day in the cytosol  Day. UDP-sulfoquinovose synthase / sulfite:UDP-glucose sulfotransferase / sulfolipid biosynthesis protein (SQD1), no gene assigned.
- 2-C-Methyl-D-erythritol 2,4-cyclodiphosphate Day + Protein dithiol Day ⇌ 1-Hydroxy-2-methyl-2-butenyl 4-diphosphate Day + H2O_c Day + Protein disulfide Day in the cytosol  Day. GcpE protein; nuclear gene for chloroplast product, no gene assigned.
- Kaur-16-en-18-ol Day + Oxygen_c Day + H+_c Day + NADPH Day ⇌ Kaur-16-en-18-al Day + 2 H2O_c Day + NADP+ Day in the cytosol  Day. cytochrome P450 ent-kaurene oxidase (GA3), no gene assigned.
- Kaur-16-en-18-al Day + Oxygen_c Day + NADPH Day ⇌ Kaur-16-en-18-oic acid Day + H2O_c Day + NADP+ Day in the cytosol  Day. cytochrome P450 ent-kaurene oxidase (GA3), no gene assigned.
- Kaur-16-en-18-oic acid Day + Oxygen_c Day + H+_c Day + NADPH Day ⇌ ent-7alpha-Hydroxykaur-16-en-19-oic acid Day + H2O_c Day + NADP+ Day in the cytosol  Day. ent-kaurenoic acid hydroxylase, putative / cytochrome P450, putative, no gene assigned.
- ent-7alpha-Hydroxykaur-16-en-19-oic acid Day + Oxygen_c Day + H+_c Day + NADPH Day ⇌ Gibberellin A12 aldehyde Day + 2 H2O_c Day + NADP+ Day in the cytosol  Day. ent-kaurenoic acid hydroxylase, putative / cytochrome P450, putative, no gene assigned.
- Gibberellin A12 aldehyde Day + Oxygen_c Day + NADPH Day ⇌ Gibberellin A12 Day + H2O_c Day + NADP+ Day in the cytosol  Day. ent-kaurenoic acid hydroxylase, putative / cytochrome P450, putative, no gene assigned.
- ent-7alpha-Hydroxykaur-16-en-19-oic acid Day + Oxygen_c Day + H+_c Day + NADPH Day ⇌ 6beta,7beta-Dihydroxykaurenoic acid Day + H2O_c Day + NADP+ Day in the cytosol  Day. ent-kaurenoic acid hydroxylase, putative / cytochrome P450, putative, no gene assigned.
- Perillyl aldehyde Day + H2O_c Day + NAD+ Day ⇌ Perillic acid Day + NADH Day + H+_c Day in the cytosol  Day. aldehyde dehydrogenase, mitochondrial (ALDH3), no gene assigned.
- alpha-Pinene Day + Oxygen_c Day + H+_c Day ⇌ Pinocarveol Day + H2O_c Day in the cytosol  Day. cytochrome P450, putative, no gene assigned.
- cis-2-Methyl-5-isopropylhexa-2,5-dienoyl-CoA Day + H2O_c Day ⇌ 3-Hydroxy-2,6-dimethyl-5-methylene-heptanoyl-CoA Day in the cytosol  Day. enoyl-CoA hydratase/isomerase family protein, no gene assigned.
- trans-2-Methyl-5-isopropylhexa-2,5-dienoyl-CoA Day + H2O_c Day ⇌ 3-Hydroxy-2,6-dimethyl-5-methylene-heptanoyl-CoA Day in the cytosol  Day. enoyl-CoA hydratase/isomerase family protein, no gene assigned.
- 3-Hydroxy-2,6-dimethyl-5-methylene-heptanoyl-CoA Day + NAD+ Day ⇌ 2,6-Dimethyl-5-methylene-3-oxo-heptanoyl-CoA Day + NADH Day + H+_c Day in the cytosol  Day. ketose-bisphosphate aldolase class-II family protein, no gene assigned.
- Pinocarveol Day ⇌ Pinocarvone Day + H+_c Day in the cytosol  Day. ketose-bisphosphate aldolase class-II family protein, no gene assigned.
- Apigenin Day + NADPH Day + H+_c Day + Oxygen_c Day ⇌ Luteolin Day + NADP+ Day + H2O_c Day in the cytosol  Day. cytochrome P450 75A5 / flavonoid 3'-monooxygenase / flavonoid 3'-hydroxylase (F3'H) (F3'5'H) (TT7), no gene assigned.
- dTDP-glucose Day ⇌ 4,6-Dideoxy-4-oxo-dTDP-D-glucose Day + H2O_c Day in the cytosol  Day. NAD-dependent epimerase/dehydratase family protein, no gene assigned.
- Dihydroceramide Day + H2O_c Day ⇌ Fatty acid Day + Sphinganine Day in the cytosol  Day. alkaline phytoceramidase family / aPHC family, no gene assigned.
- Dihydroceramide Day + Reduced acceptor Day + Oxygen_c Day ⇌ N-Acylsphingosine Day + Acceptor Day + 2 H2O_c Day in the cytosol  Day. fatty acid desaturase family protein, no gene assigned.
- Kaempferol Day + NADPH Day + H+_c Day + Oxygen_c Day ⇌ Quercetin Day + NADP+ Day + H2O_c Day in the cytosol  Day. cytochrome P450 75A5 / flavonoid 3'-monooxygenase / flavonoid 3'-hydroxylase (F3'H) (F3'5'H) (TT7), no gene assigned.
- 5-Carboxy-2-pentenoyl-CoA Day + H2O_c Day ⇌ (3S)-3-Hydroxyadipyl-CoA Day in the cytosol  Day. enoyl-CoA hydratase/isomerase family protein, no gene assigned.
- 2 Glutathione Day + 5(S)-HPETE Day ⇌ Oxidized glutathione Day + 5(S)-HETE Day + H2O_c Day in the cytosol  Day. glutathione peroxidase, putative, no gene assigned.
- 2 Glutathione Day + 15(S)-HPETE Day ⇌ Oxidized glutathione Day + (15S)-15-Hydroxy-5,8,11-cis-13-trans-eicosatetraenoate Day + H2O_c Day in the cytosol  Day. glutathione peroxidase, putative, no gene assigned.
- Benzo[a]pyrene-7,8-diol Day + Glutathione Day ⇌ 7,8-Dihydro-7-hydroxy-8-S-glutathionyl-benzo[a]pyrene Day + H2O_c Day in the cytosol  Day. glutathione S-transferase, putative, no gene assigned.
- Chloral hydrate Day + NADH Day + H+_c Day ⇌ Trichloroethanol Day + NAD+ Day + H2O_c Day in the cytosol  Day. alcohol dehydrogenase, putative, no gene assigned.
- 2-Succinylbenzoyl-CoA Day ⇌ 1,4-Dihydroxy-2-naphthoyl-CoA Day + H2O_c Day in the cytosol  Day. naphthoate synthase, putative / dihydroxynaphthoic acid synthetase, putative / DHNA synthetase, putative, no gene assigned.
- (2S)-2-Isopropylmalate Day ⇌ 2-Isopropylmaleate Day + H2O_c Day in the cytosol  Day. 2-Isopropylmalate hydro-lyase, no gene assigned.
- (2R,3S)-3-Isopropylmalate Day ⇌ 2-Isopropylmaleate Day + H2O_c Day in the cytosol  Day. 3-Isopropylmalate hydro-lyase, no gene assigned.
- L-Glutamate 5-semialdehyde Day + NAD+ Day + H2O_c Day ⇌ L-Glutamate_c Day + NADH Day + H+_c Day in the cytosol  Day. L-Glutamate 5-semialdehyde:NAD+ oxidoreductase, no gene assigned.
- Pelargonidin Day + 2 NADP+ Day ⇌ (-)-Epiafzelechin Day + 2 NADPH Day + H+_c Day in the cytosol  Day. dihydroflavonol 4-reductase (dihydrokaempferol 4-reductase) family (BAN), no gene assigned.
- Cyanidin Day + 2 NADP+ Day ⇌ (-)-Epicatechin Day + 2 NADPH Day + H+_c Day in the cytosol  Day. dihydroflavonol 4-reductase (dihydrokaempferol 4-reductase) family (BAN), no gene assigned.
- Delphinidin Day + 2 NADP+ Day ⇌ (-)-Epigallocatechin Day + 2 NADPH Day + H+_c Day in the cytosol  Day. dihydroflavonol 4-reductase (dihydrokaempferol 4-reductase) family (BAN), no gene assigned.
- cis-3,4-leucopelargonidin:NADP+ 4-oxidoreductase; Naringenin Day + NADPH Day + H+_c Day ⇌ Apiforol Day + NADP+ Day in the cytosol  Day. dihydroflavonol 4-reductase (dihydrokaempferol 4-reductase) (DFR), no gene assigned.
- Sinapoyl-CoA Day + NADPH Day ⇌ Sinapoyl aldehyde Day + CoA_c Day + NADP+ Day in the cytosol  Day. 2-Aminomuconate aminohydrolase, no gene assigned.
- Naphthyl-2-methyl-succinyl-CoA Day ⇌ Naphthyl-2-methylene-succinyl-CoA Day + 2 H+_c Day in the cytosol  Day. 3-oxo-5-alpha-steroid 4-dehydrogenase, putative / steroid 5-alpha-reductase, putative, no gene assigned.
- Naphthyl-2-hydroxymethyl-succinyl CoA Day ⇌ Naphthyl-2-oxomethyl-succinyl-CoA Day + 2 H+_c Day in the cytosol  Day. ketose-bisphosphate aldolase class-II family protein, no gene assigned.
- 1-Hydroxymethylnaphthalene Day + NAD+ Day ⇌ 1-Naphthaldehyde Day + NADH Day + H+_c Day in the cytosol  Day. alcohol dehydrogenase, putative, no gene assigned.
- (2-Naphthyl)methanol Day + NAD+ Day ⇌ 2-Naphthaldehyde Day + NADH Day + H+_c Day in the cytosol  Day. alcohol dehydrogenase, putative, no gene assigned.
- S-(Hydroxymethyl)glutathione Day + NAD+ Day ⇌ S-Formylglutathione Day + NADH Day + H+_c Day in the cytosol  Day. alcohol dehydrogenase, putative, no gene assigned.
- L-Histidinol Day + NAD+ Day ⇌ L-Histidinal Day + NADH Day + H+_c Day in the cytosol  Day. L-Histidinol:NAD+ oxidoreductase, no gene assigned.
- L-Histidinal Day + H2O_c Day + 2 NAD+ Day ⇌ L-Histidine Day + 2 NADH Day + H+_c Day in the cytosol  Day. L-Histidinal:NAD+ oxidoreductase, no gene assigned.
- Ascorbate_c Day + 2 Ferricytochrome c Day ⇌ L-Dehydroascorbate_c Day + 2 Ferrocytochrome c Day + 2 H+_c Day in the cytosol  Day. ATGLDH (L-GALACTONO-1,4-LACTONE DEHYDOROGENASE); FAD binding / catalytic/ oxidoreductase, no gene assigned.
- L-Galactono-1,4-lactone Day + 2 Ferricytochrome c Day ⇌ Ascorbate_c Day + 2 Ferrocytochrome c Day in the cytosol  Day. L-galactono-1,4-lactone dehydrogenase, putative, no gene assigned.
- 2 Monodehydroascorbate_c Day ⇌ Ascorbate_c Day + L-Dehydroascorbate_c Day in the cytosol  Day. non enzymatic reaction, no gene assigned.
- Dodecanoyl-[acyl-carrier protein] Day + NAD+ Day ⇌ trans-Dodec-2-enoyl-[acp] Day + NADH Day in the cytosol  Day. enoyl-[acyl-carrier protein] reductase [NADH], chloroplast, putative / NADH-dependent enoyl-ACP reductase, putative, no gene assigned.
- 3alpha,7alpha,26-Trihydroxy-5beta-cholestane Day + NAD+ Day ⇌ 3alpha,7alpha-Dihydroxy-5beta-cholestan-26-al Day + NADH Day in the cytosol  Day. alcohol dehydrogenase, putative, no gene assigned.
- 3,4-Dihydroxyphenylethyleneglycol Day + NAD+ Day ⇌ 3,4-Dihydroxymandelaldehyde Day + NADH Day in the cytosol  Day. alcohol dehydrogenase, putative, no gene assigned.
- Hexanoyl-[acp] Day + NAD+ Day ⇌ trans-Hex-2-enoyl-[acp] Day + NADH Day in the cytosol  Day. enoyl-[acyl-carrier protein] reductase [NADH], chloroplast, putative / NADH-dependent enoyl-ACP reductase, putative, no gene assigned.
- Octanoyl-[acp] Day + NAD+ Day ⇌ trans-Oct-2-enoyl-[acp] Day + NADH Day in the cytosol  Day. enoyl-[acyl-carrier protein] reductase [NADH], chloroplast, putative / NADH-dependent enoyl-ACP reductase, putative, no gene assigned.
- Decanoyl-[acp] Day + NAD+ Day ⇌ trans-Dec-2-enoyl-[acp] Day + NADH Day in the cytosol  Day. enoyl-[acyl-carrier protein] reductase [NADH], chloroplast, putative / NADH-dependent enoyl-ACP reductase, putative, no gene assigned.
- Tetradecanoyl-[acp] Day + NAD+ Day ⇌ trans-Tetradec-2-enoyl-[acp] Day + NADH Day in the cytosol  Day. enoyl-[acyl-carrier protein] reductase [NADH], chloroplast, putative / NADH-dependent enoyl-ACP reductase, putative, no gene assigned.
- Hexadecanoyl-[acp] Day + NAD+ Day ⇌ trans-Hexadec-2-enoyl-[acp] Day + NADH Day in the cytosol  Day. enoyl-[acyl-carrier protein] reductase [NADH], chloroplast, putative / NADH-dependent enoyl-ACP reductase, putative, no gene assigned.
- (3R)-3-Hydroxypalmitoyl-[acyl-carrier protein] Day ⇌ trans-Hexadec-2-enoyl-[acp] Day + H2O_c Day in the cytosol  Day. fatty-acid synthase, no gene assigned.
- N-Succinyl-LL-2,6-diaminoheptanedioate Day + H2O_c Day ⇌ Succinate_c Day + LL-2,6-Diaminoheptanedioate Day in the cytosol  Day. N-Succinyl-LL-2,6-diaminoheptanedioate amidohydrolase, no gene assigned.
- LL-2,6-Diaminoheptanedioate Day ⇌ meso-2,6-Diaminoheptanedioate Day in the cytosol  Day. diaminopimelate epimerase family protein, no gene assigned.
- O-Succinyl-L-homoserine Day + L-Cysteine Day ⇌ L-Cystathionine Day + Succinate_c Day in the cytosol  Day. cystathionine gamma-synthase, chloroplast / O-succinylhomoserine (Thiol)-lyase (CGS), no gene assigned.
- O-Succinylhomoserine Day + Selenocysteine Day ⇌ Selenocystathionine Day + Succinate_c Day in the cytosol  Day. cystathionine gamma-synthase, chloroplast / O-succinylhomoserine (Thiol)-lyase (CGS), no gene assigned.
- L-Histidinol phosphate Day + H2O_c Day ⇌ L-Histidinol Day + Orthophosphate_c Day in the cytosol  Day. L-Histidinol-phosphate phosphohydrolase, no gene assigned.
- (R)-3-Hydroxyhexanoyl-[acp] Day ⇌ trans-Hex-2-enoyl-[acp] Day + H2O_c Day in the cytosol  Day. fatty-acid synthase, no gene assigned.
- (3R)-3-Hydroxyoctanoyl-[acyl-carrier protein] Day ⇌ trans-Oct-2-enoyl-[acp] Day + H2O_c Day in the cytosol  Day. fatty-acid synthase, no gene assigned.
- (3R)-3-Hydroxydecanoyl-[acyl-carrier protein] Day ⇌ trans-Dec-2-enoyl-[acp] Day + H2O_c Day in the cytosol  Day. fatty-acid synthase, no gene assigned.
- (R)-3-Hydroxydodecanoyl-[acp] Day ⇌ trans-Dodec-2-enoyl-[acp] Day + H2O_c Day in the cytosol  Day. fatty-acid synthase, no gene assigned.
- (3R)-3-Hydroxytetradecanoyl-[acyl-carrier protein] Day ⇌ trans-Tetradec-2-enoyl-[acp] Day + H2O_c Day in the cytosol  Day. fatty-acid synthase, no gene assigned.
- Hexadecanoyl-[acp] Day + H2O_c Day ⇌ Acyl-carrier protein Day + Hexadecanoic acid Day in the cytosol  Day. Oleoyl-[acyl-carrier-protein] hydrolase, no gene assigned.
- L-erythro-4-Hydroxyglutamate Day + 2-Oxoglutarate_c Day ⇌ D-4-Hydroxy-2-oxoglutarate Day + L-Glutamate_c Day in the cytosol  Day. aspartate aminotransferase, cytoplasmic isozyme 2 / transaminase A (ASP4), no gene assigned.
- O-Phospho-4-hydroxy-L-threonine Day + 2-Oxoglutarate_c Day ⇌ 2-Oxo-3-hydroxy-4-phosphobutanoate Day + L-Glutamate_c Day in the cytosol  Day. phosphoserine aminotransferase, putative, no gene assigned.
- 4-Methylthio-2-oxobutanoic acid Day + L-Glutamate_c Day ⇌ L-Methionine Day + 2-Oxoglutarate_c Day in the cytosol  Day. aminotransferase, putative, no gene assigned.
- N-Succinyl-2-L-amino-6-oxoheptanedioate Day + L-Glutamate_c Day ⇌ N-Succinyl-LL-2,6-diaminoheptanedioate Day + 2-Oxoglutarate_c Day in the cytosol  Day. N-Succinyl-L-2,6-diaminoheptanedioate:2-ocoglytarate amino-transferase, no gene assigned.
- trans,trans,cis-Geranylgeranyl diphosphate Day + 7 Isopentenyl diphosphate Day ⇌ di-trans,poly-cis-Undecaprenyl diphosphate Day + 7 Pyrophosphate_c Day in the cytosol  Day. dehydrodolichyl diphosphate synthase / DEDOL-PP synthase (DPS), no gene assigned.
- Isopentenyl diphosphate Day ⇌ Dimethylallyl diphosphate Day in the cytosol  Day. isopentenyl-diphosphate delta-isomerase II / isopentenyl diphosphate:dimethylallyl diphosphate isomerase II (IPP2), no gene assigned.
- Sinapyl alcohol Day ⇌ Lignin Day in the cytosol  Day. peroxidase, putative, no gene assigned.
- Coniferyl alcohol Day ⇌ Lignin Day in the cytosol  Day. peroxidase, putative, no gene assigned.
- 4-Coumaryl alcohol Day ⇌ Lignin Day in the cytosol  Day. peroxidase, putative, no gene assigned.
- (S)-4-Amino-5-oxopentanoate Day ⇌ 5-Aminolevulinate Day in the cytosol  Day. glutamate-1-semialdehyde 2,1-aminomutase 2 (GSA 2) / glutamate-1-semialdehyde aminotransferase 2 (GSA-AT 2), no gene assigned.
- D-Mannose 6-phosphate Day ⇌ beta-D-Fructose 6-phosphate Day in the cytosol  Day. phosphomannose isomerase, putative (DIN9), no gene assigned.
- D-Sedoheptulose 7-phosphate Day + (2R)-2-Hydroxy-3-(phosphonooxy)-propanal_c Day ⇌ D-Erythrose 4-phosphate Day + beta-D-Fructose 6-phosphate Day in the cytosol  Day. Sedoheptulose-7-phosphate:D-glyceraldehyde-3-phosphate glyceronetransferase, no gene assigned.
- D-Fructose 6-phosphate Day + (2R)-2-Hydroxy-3-(phosphonooxy)-propanal_c Day ⇌ D-Erythrose 4-phosphate Day + D-Xylulose 5-phosphate Day in the cytosol  Day. transketolase, putative, no gene assigned.
- Glycerone phosphate_c Day + D-Erythrose 4-phosphate Day ⇌ Sedoheptulose 1,7-bisphosphate Day in the cytosol  Day. fructose-bisphosphate aldolase, putative, no gene assigned.
- beta-D-Fructose 6-phosphate Day + (2R)-2-Hydroxy-3-(phosphonooxy)-propanal_c Day ⇌ D-Erythrose 4-phosphate Day + D-Xylulose 5-phosphate Day in the cytosol  Day. transketolase, putative, no gene assigned.
- D-Ribulose 5-phosphate Day ⇌ D-Xylulose 5-phosphate Day in the cytosol  Day. ribulose-phosphate 3-epimerase, cytosolic, putative / pentose-5-phosphate 3-epimerase, putative, no gene assigned.
- D-Sedoheptulose 7-phosphate Day + (2R)-2-Hydroxy-3-(phosphonooxy)-propanal_c Day ⇌ D-Ribose 5-phosphate Day + D-Xylulose 5-phosphate Day in the cytosol  Day. transketolase, putative, no gene assigned.
- D-Ribose 5-phosphate Day ⇌ D-Ribulose 5-phosphate Day in the cytosol  Day. ribose 5-phosphate isomerase-related, no gene assigned.
- alpha-D-Ribose 1-phosphate Day ⇌ D-Ribose 5-phosphate Day in the cytosol  Day. phosphoglucomutase, cytoplasmic, putative / glucose phosphomutase, putative, no gene assigned.
- alpha-D-Glucose 6-phosphate_c Day ⇌ beta-D-Fructose 6-phosphate Day in the cytosol  Day. glucose-6-phosphate isomerase, putative, no gene assigned.
- beta-D-Glucose 6-phosphate Day ⇌ beta-D-Fructose 6-phosphate Day in the cytosol  Day. glucose-6-phosphate isomerase, putative, no gene assigned.
- beta-D-Fructose 1,6-bisphosphate Day ⇌ Glycerone phosphate_c Day + (2R)-2-Hydroxy-3-(phosphonooxy)-propanal_c Day in the cytosol  Day. fructose-bisphosphate aldolase, putative, no gene assigned.
- (2R)-2-Hydroxy-3-(phosphonooxy)-propanal_c Day ⇌ Glycerone phosphate_c Day in the cytosol  Day. triosephosphate isomerase, chloroplast, putative, no gene assigned.
- D-Fructose 1-phosphate Day ⇌ Glycerone phosphate_c Day + D-Glyceraldehyde Day in the cytosol  Day. fructose-bisphosphate aldolase, putative, no gene assigned.
- Indoleglycerol phosphate Day ⇌ Indole Day + (2R)-2-Hydroxy-3-(phosphonooxy)-propanal_c Day in the cytosol  Day. tryptophan synthase, alpha subunit, putative, no gene assigned.
- R Day + Se-Adenosylselenomethionine Day ⇌ CH3-R Day + Se-Adenosylselenohomocysteine Day in the cytosol  Day. protein arginine N-methyltransferase family protein, no gene assigned.
- 1-Phenanthrol Day + CH3-R Day ⇌ 1-Methoxyphenanthrene Day + R Day in the cytosol  Day. protein arginine N-methyltransferase family protein, no gene assigned.
- Chorismate Day ⇌ Isochorismate Day in the cytosol  Day. isochorismate synthase 1 (ICS1) / isochorismate mutase, no gene assigned.
- R-S-Alanylglycine Day ⇌ R-S-Alanine Day + Glycine_c Day in the cytosol  Day. peptidase M1 family protein, no gene assigned.
- (1R,2S)-Naphthalene 1,2-oxide Day + Glutathione Day ⇌ (1R)-Hydroxy-(2R)-glutathionyl-1,2-dihydronaphthalene Day in the cytosol  Day. glutathione S-transferase, putative, no gene assigned.
- (1S,2R)-Naphthalene 1,2-oxide Day + Glutathione Day ⇌ (1R)-Glutathionyl-(2R)-hydroxy-1,2-dihydronaphthalene Day in the cytosol  Day. glutathione S-transferase, putative, no gene assigned.
- (1S,2R)-Naphthalene 1,2-oxide Day + Glutathione Day ⇌ (1S)-Hydroxy-(2S)-glutathionyl-1,2-dihydronaphthalene Day in the cytosol  Day. glutathione S-transferase, putative, no gene assigned.
- 1-Nitronaphthalene-7,8-oxide Day + Glutathione Day ⇌ 1-Nitro-7-hydroxy-8-glutathionyl-7,8-dihydronaphthalene Day in the cytosol  Day. glutathione S-transferase, putative, no gene assigned.
- 1-Nitronaphthalene-7,8-oxide Day + Glutathione Day ⇌ 1-Nitro-7-glutathionyl-8-hydroxy-7,8-dihydronaphthalene Day in the cytosol  Day. glutathione S-transferase, putative, no gene assigned.
- 1-Nitronaphthalene-5,6-oxide Day + Glutathione Day ⇌ 1-Nitro-5-hydroxy-6-glutathionyl-5,6-dihydronaphthalene Day in the cytosol  Day. glutathione S-transferase, putative, no gene assigned.
- 1-Nitronaphthalene-5,6-oxide Day + Glutathione Day ⇌ 1-Nitro-5-glutathionyl-6-hydroxy-5,6-dihydronaphthalene Day in the cytosol  Day. glutathione S-transferase, putative, no gene assigned.
- Bromobenzene-3,4-oxide Day + Glutathione Day ⇌ 3,4-Dihydro-3-hydroxy-4-S-glutathionyl bromobenzene Day in the cytosol  Day. glutathione S-transferase, putative, no gene assigned.
- Bromobenzene-2,3-oxide Day + Glutathione Day ⇌ 2,3-Dihydro-2-S-glutathionyl-3-hydroxy bromobenzene Day in the cytosol  Day. glutathione S-transferase, putative, no gene assigned.
- Benzo[a]pyrene-4,5-oxide Day + Glutathione Day ⇌ 4,5-Dihydro-4-hydroxy-5-S-glutathionyl-benzo[a]pyrene Day in the cytosol  Day. glutathione S-transferase, putative, no gene assigned.
- 2,2-Dichloroacetaldehyde Day + Glutathione Day ⇌ S-(2,2-Dichloro-1-hydroxy)ethyl glutathione Day in the cytosol  Day. glutathione S-transferase, putative, no gene assigned.
- 1,1-Dichloroethylene epoxide Day + Glutathione Day ⇌ 2-(S-Glutathionyl)acetyl chloride Day + HCl Day in the cytosol  Day. glutathione S-transferase, putative, no gene assigned.
- 2-(S-Glutathionyl)acetyl chloride Day + Glutathione Day ⇌ 2-(S-Glutathionyl)acetyl glutathione Day + HCl Day in the cytosol  Day. glutathione S-transferase, putative, no gene assigned.
- Chloroacetyl chloride Day + Glutathione Day ⇌ S-(2-Chloroacetyl)glutathione Day + HCl Day in the cytosol  Day. glutathione S-transferase, putative, no gene assigned.
- Trichloroethene Day + Glutathione Day ⇌ S-(1,2-Dichlorovinyl)glutathione Day + HCl Day in the cytosol  Day. glutathione S-transferase, putative, no gene assigned.
- 1,2-Dibromoethane Day + Glutathione Day ⇌ Glutathione episulfonium ion Day + 2 Hydrobromic acid Day in the cytosol  Day. glutathione S-transferase, putative, no gene assigned.
- 2-Bromoacetaldehyde Day + Glutathione Day ⇌ S-(Formylmethyl)glutathione Day + Hydrobromic acid Day in the cytosol  Day. glutathione S-transferase, putative, no gene assigned.
- Lycopene Day ⇌ gamma-Carotene Day in the cytosol  Day. lycopene beta cyclase (LYC), no gene assigned.
- D-Ribulose 1,5-bisphosphate Day + Oxygen_c Day ⇌ 3-Phospho-D-glycerate_c Day + 2-Phosphoglycolate Day in the cytosol  Day. ribulose bisphosphate carboxylase small chain 1A / RuBisCO small subunit 1A (RBCS-1A) (ATS1A), no gene assigned.
- 2-Phospho-D-glycerate_c Day ⇌ 3-Phospho-D-glycerate_c Day in the cytosol  Day. 2,3-biphosphoglycerate-independent phosphoglycerate mutase, putative / phosphoglyceromutase, putative, no gene assigned.
- 1,1,1-Trichloro-2,2-bis(4-chlorophenyl)ethane Day + Oxygen_c Day ⇌ cis-2,3-Dihydrodiol 1,1,1-Trichloro-2,2-bis(4'-chlorophenyl)ethane Day in the cytosol  Day. omega-3 fatty acid desaturase, chloroplast (FAD7) (FADD), no gene assigned.
- Tropine Day ⇌ Acetyltropine Day in the cytosol  Day. branched chain alpha-keto acid dehydrogenase E2 subunit (din3), no gene assigned.
- Selenite Day + Reduced ferredoxin Day ⇌ Selenide Day + Oxidized ferredoxin Day in the cytosol  Day. sulphite reductase, no gene assigned.
- Biliverdin Day + Reduced ferredoxin Day ⇌ (3Z)-Phytochromobilin Day + Oxidized ferredoxin Day in the cytosol  Day. phytochromobilin:ferredoxin oxidoreductase, chloroplast / phytochromobilin synthase (HY2), no gene assigned.
- Methylcobalamin Day + Phosphonoacetaldehyde Day ⇌ 2-Hydroxypropylphosphonate Day + Vitamin B12 Day in the cytosol  Day. Skb1 methyltransferase family protein, no gene assigned.
- (S)-2-Aceto-2-hydroxybutanoate Day ⇌ (R)-3-Hydroxy-3-methyl-2-oxopentanoate Day in the cytosol  Day. ketol-acid reductoisomerase, no gene assigned.
- alpha-D-Glucose 6-phosphate_c Day ⇌ beta-D-Glucose 6-phosphate Day in the cytosol  Day. glucose-6-phosphate isomerase, cytosolic (GPI) (phosphoglucose isomerase) (PGI) (phosphohexose isomerase) (PHI) (sp|P34795), no gene assigned.
- Dolichyl phosphate D-mannose Day + G00148 Day ⇌ Dolichyl phosphate Day + G00149 Day in the cytosol  Day. mannosyltransferase, putative, no gene assigned.
- UDP-N-acetyl-D-glucosamine Day + Dolichyl phosphate Day ⇌ UMP Day + N-Acetyl-D-glucosaminyldiphosphodolichol Day in the cytosol  Day. UDP-GlcNAc:dolichol phosphate N-acetylglucosamine-1-phosphate transferase, no gene assigned.
- Dolichyl phosphate D-mannose Day + G00006 Day ⇌ Dolichyl phosphate Day + G10595 Day in the cytosol  Day. alpha-1,3-mannosyltransferase, no gene assigned.
- Dolichyl phosphate D-mannose Day + G10595 Day ⇌ Dolichyl phosphate Day + G10596 Day in the cytosol  Day. curculin-like (mannose-binding) lectin family protein, no gene assigned.
- Dolichyl phosphate D-mannose Day + G10597 Day ⇌ Dolichyl phosphate Day + G00007 Day in the cytosol  Day. curculin-like (mannose-binding) lectin family protein, no gene assigned.
- Dolichyl D-glucosyl phosphate Day + G00007 Day ⇌ Dolichyl phosphate Day + G10598 Day in the cytosol  Day. ALG6, ALG8 glycosyltransferase family, no gene assigned.
- Dolichyl D-glucosyl phosphate Day + G10598 Day ⇌ Dolichyl phosphate Day + G10599 Day in the cytosol  Day. ALG6, ALG8 glycosyltransferase family protein, no gene assigned.
- Dolichyl D-glucosyl phosphate Day + G10599 Day ⇌ Dolichyl phosphate Day + G00008 Day in the cytosol  Day. expressed protein, no gene assigned.
- Protein asparagine Day + G00008 Day ⇌ Dolichyl diphosphate Day + G00009 Day in the cytosol  Day. ribophorin I family protein, no gene assigned.
- N-Acetyl-D-glucosamine 6-phosphate Day ⇌ N-Acetyl-D-glucosamine 1-phosphate Day in the cytosol  Day. N-acetylglucosamine-phosphate mutase, no gene assigned.
- 3alpha,7alpha-Dihydroxy-5beta-cholestanoyl-CoA Day + FAD Day ⇌ 3alpha,7alpha-Dihydroxy-5beta-cholest-24-enoyl-CoA Day + FADH2 Day in the cytosol  Day. 3-oxo-5-alpha-steroid 4-dehydrogenase, putative / steroid 5-alpha-reductase, putative, no gene assigned.
- 3alpha,7alpha,12alpha-Trihydroxy-5beta-cholestanoyl-CoA Day + FAD Day ⇌ 3alpha,7alpha,12alpha-Trihydroxy-5beta-cholest-24-enoyl-CoA Day + FADH2 Day in the cytosol  Day. 3-oxo-5-alpha-steroid 4-dehydrogenase, putative / steroid 5-alpha-reductase, putative, no gene assigned.
- L-Glutamate 5-semialdehyde Day ⇌ (S)-1-Pyrroline-5-carboxylate Day in the cytosol  Day. non enzymatic reaction, no gene assigned.
- Thioredoxin Day + 3'-Phosphoadenylyl sulfate Day ⇌ Oxidized thioredoxin Day + Sulfite Day + Adenosine 3',5'-bisphosphate Day in the cytosol  Day. phosphoadenosine phosphosulfate reductase, no gene assigned.
- 2-Aminoacrylate Day + 3'-Phosphoadenylyl sulfate Day ⇌ L-Cysteate Day + Adenosine 3',5'-bisphosphate Day in the cytosol  Day. steroid sulfotransferase, putative, no gene assigned.
- UDP-glucose Day ⇌ UDP-D-galactose Day in the cytosol  Day. UDP-glucose 4-epimerase / UDP-galactose 4-epimerase / Galactowaldenase, no gene assigned.
- (S)-Malate_p Day + NADP+ Day ⇌ Pyruvate_p Day + CO2_p Day + NADPH Day in the plastid  Day. malate oxidoreductase, putative, no gene assigned.
- Thiamin diphosphate Day + Pyruvate_p Day ⇌ 2-(alpha-Hydroxyethyl)thiamine diphosphate Day + CO2_p Day in the plastid  Day. pyruvate dehydrogenase E1 component alpha subunit, chloroplast, no gene assigned.
- 2-(alpha-Hydroxyethyl)thiamine diphosphate Day ⇌ Acetaldehyde Day + Thiamin diphosphate Day in the plastid  Day. pyruvate decarboxylase, putative, no gene assigned.
- Acetaldehyde Day + NAD+ Day + H2O_p Day ⇌ Acetate_p Day + NADH Day + H+_p Day in the plastid  Day. aldehyde dehydrogenase, putative (ALDH), no gene assigned.
- ATP_p Day + Acetate_p Day + CoA Day ⇌ AMP_p Day + Pyrophosphate_p Day + Acetyl-CoA Day in the plastid  Day. acetyl-CoA synthetase (acetate-CoA ligase), putative, no gene assigned.
- ATP_p Day + Pyruvate_p Day + Orthophosphate_p Day ⇌ AMP_p Day + Phosphoenolpyruvate_p Day + Pyrophosphate_p Day in the plastid  Day. pyruvate phosphate dikinase family protein, no gene assigned.
- ADP_p Day + Phosphoenolpyruvate_p Day ⇌ ATP_p Day + Pyruvate_p Day in the plastid  Day. pyruvate kinase, putative, no gene assigned.
- ATP_p Day + L-Glutamate_p Day + NH3_p Day ⇌ ADP_p Day + Orthophosphate_p Day + L-Glutamine_p Day in the plastid  Day. glutamate-ammonia ligase (EC 6.3.1.2) precursor, chloroplast (clone lambdaAtgsl1) (pir||S18600); chloroplast and mitochondrial, no gene assigned.
- ATP_p Day + Acetyl-CoA Day + HCO3- Day ⇌ ADP_p Day + Orthophosphate_p Day + Malonyl-CoA Day in the plastid  Day. acetyl-CoA carboxylase 1 (ACC1), no gene assigned.
- ATP_p Day + 3-Phospho-D-glycerate_p Day ⇌ ADP_p Day + 3-Phospho-D-glyceroyl phosphate Day in the plastid  Day. phosphoglycerate kinase, putative, no gene assigned.
- (2R)-2-Hydroxy-3-(phosphonooxy)-propanal_p Day + Orthophosphate_p Day + NAD+ Day ⇌ 3-Phospho-D-glyceroyl phosphate Day + NADH Day + H+_p Day in the plastid  Day. glyceraldehyde 3-phosphate dehydrogenase A, chloroplast (GAPA) / NADP-dependent glyceraldehydephosphate dehydrogenase subunit A, no gene assigned.
- (2R)-2-Hydroxy-3-(phosphonooxy)-propanal_p Day + Orthophosphate_p Day + NADP+ Day ⇌ 3-Phospho-D-glyceroyl phosphate Day + NADPH Day + H+_p Day in the plastid  Day. glyceraldehyde 3-phosphate dehydrogenase, chloroplast, putative / NADP-dependent glyceraldehydephosphate dehydrogenase, putative, no gene assigned.
- H2O_p Day + CO2_p Day ⇌ H+_p Day + HCO3- Day in the plastid  Day. CARBONIC ANHYDRASE 2, no gene assigned.
- (S)-Malate_p Day + NAD+ Day ⇌ Oxaloacetate_p Day + NADH Day + H+_p Day in the plastid  Day. malate dehydrogenase [NAD], mitochondrial, no gene assigned.
- (S)-Malate_p Day + NADP+ Day ⇌ Oxaloacetate_p Day + NADPH Day + H+_p Day in the plastid  Day. malate dehydrogenase [NADP], chloroplast, putative, no gene assigned.
- Acetaldehyde Day + NADP+ Day + H2O_p Day ⇌ Acetate_p Day + NADPH Day + H+_p Day in the plastid  Day. aldehyde dehydrogenase, putative / antiquitin, putative, no gene assigned.
- Ethanol Day + NAD+ Day ⇌ Acetaldehyde Day + NADH Day + H+_p Day in the plastid  Day. alcohol dehydrogenase, putative, no gene assigned.
- Nitrite_p Day + 6 Reduced ferredoxin Day + 7 H+_p Day ⇌ NH3_p Day + 2 H2O_p Day + 6 Oxidized ferredoxin Day in the plastid  Day. ferredoxin--nitrite reductase, putative, no gene assigned.
- D-Ribulose 1,5-bisphosphate Day + CO2_p Day + H2O_p Day ⇌ 2 3-Phospho-D-glycerate_p Day in the plastid  Day. ribulose bisphosphate carboxylase small chain 1A / RuBisCO small subunit 1A (RBCS-1A) (ATS1A), no gene assigned.
- 2-Phospho-D-glycerate_p Day ⇌ 3-Phospho-D-glycerate_p Day in the plastid  Day. 2,3-biphosphoglycerate-independent phosphoglycerate mutase, putative / phosphoglyceromutase, putative, no gene assigned.
- D-Ribulose 1,5-bisphosphate Day + Oxygen_p Day ⇌ 3-Phospho-D-glycerate_p Day + 2-Phosphoglycolate Day in the plastid  Day. ribulose bisphosphate carboxylase small chain 1A / RuBisCO small subunit 1A (RBCS-1A) (ATS1A), no gene assigned.
- 2-Phosphoglycolate Day + H2O_p Day ⇌ Glycolate_p Day + Orthophosphate_p Day in the plastid  Day. phosphoglycolate phosphatase, no gene assigned.
- D-Fructose 1,6-bisphosphate Day + H2O_p Day ⇌ D-Fructose 6-phosphate Day + Orthophosphate_p Day in the plastid  Day. fructose-1,6-bisphosphatase, putative / D-fructose-1,6-bisphosphate 1-phosphohydrolase, putative / FBPase, putative, no gene assigned.
- D-Fructose 6-phosphate Day + (2R)-2-Hydroxy-3-(phosphonooxy)-propanal_p Day ⇌ D-Erythrose 4-phosphate Day + D-Xylulose 5-phosphate Day in the plastid  Day. transketolase, putative, no gene assigned.
- D-Sedoheptulose 7-phosphate Day + (2R)-2-Hydroxy-3-(phosphonooxy)-propanal_p Day ⇌ D-Erythrose 4-phosphate Day + beta-D-Fructose 6-phosphate Day in the plastid  Day. Sedoheptulose-7-phosphate:D-glyceraldehyde-3-phosphate glyceronetransferase, no gene assigned.
- Glycerone phosphate_p Day + D-Erythrose 4-phosphate Day ⇌ Sedoheptulose 1,7-bisphosphate Day in the plastid  Day. fructose-bisphosphate aldolase, putative, no gene assigned.
- Sedoheptulose 1,7-bisphosphate Day + H2O_p Day ⇌ Sedoheptulose 7-phosphate Day + Orthophosphate_p Day in the plastid  Day. sedoheptulose-1,7-bisphosphatase, chloroplast / sedoheptulose-bisphosphatase, no gene assigned.
- Carbamoyl phosphate Day + L-Ornithine_p Day ⇌ Orthophosphate_p Day + L-Citrulline_p Day in the plastid  Day. ornithine carbamoyltransferase, chloroplast / ornithine transcarbamylase / OTCase (OTC), no gene assigned.
- Amylose Day + Orthophosphate_p Day ⇌ D-Glucose 1-phosphate Day in the plastid  Day. glucan phosphorylase, putative, no gene assigned.
- ATP_p Day + D-Glucose 1-phosphate Day ⇌ Pyrophosphate_p Day + ADP-glucose Day in the plastid  Day. glucose-1-phosphate adenylyltransferase, putative / ADP-glucose pyrophosphorylase, putative (APS2), no gene assigned.
- ADP-glucose Day ⇌ ADP_p Day + Amylose Day in the plastid  Day. starch synthase, no gene assigned.
- ATP_p Day + D-Ribulose 5-phosphate Day ⇌ ADP_p Day + D-Ribulose 1,5-bisphosphate Day in the plastid  Day. phosphoribulokinase (PRK) / phosphopentokinase, no gene assigned.
- ATP_p Day + beta-D-Fructose 6-phosphate Day ⇌ ADP_p Day + beta-D-Fructose 1,6-bisphosphate Day in the plastid  Day. ATP:D-fructose-6-phosphate 1-phosphotransferase, no gene assigned.
- 2 ATP_p Day + NH3_p Day + CO2_p Day + H2O_p Day ⇌ 2 ADP_p Day + Orthophosphate_p Day + Carbamoyl phosphate Day in the plastid  Day. Carbon-dioxide:ammonia ligase, no gene assigned.
- 8 hv_p Day + 2 H2O_p Day + 3 ADP_p Day + 3 Orthophosphate_p Day + 2 NADP+ Day ⇌ Oxygen_p Day + 3 ATP_p Day + 2 H+_p Day + 2 NADPH Day in the plastid  Day. REner01_p_Day, no gene assigned.
- ATP_p Day + D-Glycerate_p Day ⇌ ADP_p Day + 3-Phospho-D-glycerate_p Day in the plastid  Day. glycerate kinase, no gene assigned.
- 2 hv_p Day + 2 ADP_p Day + 2 Orthophosphate_p Day ⇌ 2 ATP_p Day in the plastid  Day. REner03_p_Day, no gene assigned.
- 6-Phospho-D-gluconate Day + NADP+ Day ⇌ D-Ribulose 5-phosphate Day + CO2_p Day + NADPH Day + H+_p Day in the plastid  Day. 6-phosphogluconate dehydrogenase family protein, no gene assigned.
- Pyruvate_p Day + CoA Day + NAD+ Day ⇌ Acetyl-CoA Day + CO2_p Day + NADH Day in the plastid  Day. pyruvate dehydrogenase E1 component alpha subunit, chloroplast, no gene assigned.
- 2 Acetyl-CoA Day ⇌ CoA Day + Acetoacetyl-CoA Day in the plastid  Day. acetyl-CoA C-acyltransferase, putative / 3-ketoacyl-CoA thiolase, putative, no gene assigned.
- Acetyl-CoA Day + Acyl-carrier protein Day ⇌ CoA Day + Acetyl-[acyl-carrier protein] Day in the plastid  Day. 3-oxoacyl-[acyl-carrier-protein] synthase III, chloroplast / beta-ketoacyl-ACP synthase III / 3-ketoacyl-acyl carrier protein synthase III (KAS III), no gene assigned.